Transport in an organism or community that the file does not name (part 73 of 111)
Subsystem of modelKMX_COL (edkerk/pcSecYeastSpecies), a genome-scale metabolic model of an organism or community that the file does not name. It holds 21465 reactions and 269 genes.
The model file names no subsystems; reactions are grouped by the subsystem or pathway that their identifiers have in BiGG, VMH, KEGG or MetaCyc, so a group may be only a fragment of its pathway.

12908. KLMA_70185 Signal peptidase (KLMA_70185_co_translation_TC_sec_SPC_complex)
   H2O [cytoplasm] + KLMA 70185 translocate 3 [cytoplasm] => KLMA_70185 [endoplasmic reticulum] + KLMA_70185_sp [endoplasmic reticulum]

12909. KLMA_70185_ERNG_NG_OSTC_complex ER N-glycosylation (KLMA_70185_ERNG_NG_sec_OSTC_complex)
   Glucose(3)Mannose(9)GlucoseNAc(2)-PP-dolichol [endoplasmic reticulum] + KLMA_70185 [endoplasmic reticulum] => dolichyl phosphate[endoplasmic reticulum] + KLMA_70185_G3M9 [endoplasmic reticulum]

12910. KLMA_70185_export sp to cytosol (KLMA_70185_export_sp_to_c)
   KLMA_70185_sp [endoplasmic reticulum] => KLMA 70185 sp [cytoplasm]

12911. KLMA 70185 M9 ERADM sec Sbh1p Sss1p Ssh1p Cdc48p Ubx2p Ufd1p Npl4p complex (KLMA_70185_ERADM_sec_Sbh1p_Sss1p_Ssh1p_Cdc48p_Ubx2p_Ufd1p_Npl4p_complex)
   8 Ubiquitin for Transfer [cytoplasm] + KLMA_70185_M9_misf_G5 [endoplasmic reticulum] => 8 Ubiquitin [cytoplasm] + KLMA 70185 M9 misf G6 [cytoplasm]

12912. KLMA 70185 M9 ERAD sec Dsk2p Rad23p Png1p Uba1p complex (KLMA_70185_ERAD7A_sec_Dsk2p_Rad23p_Png1p_Uba1p_complex)
   KLMA 70185 M9 misf G6 [cytoplasm] => 2 N-acetyl-alpha-D-glucosamine 1-phosphate [cytoplasm] + 7 D-mannose [endoplasmic reticulum] + KLMA 70185 misfolding [cytoplasm]

12913. KLMA 70185 M8 GNG G4 mature GLER COPI formation Arf1p Gea1p Gea2p Rer1p Erd2p Cop1p Sec26p Sec27p Sec21p Ret2p Sec28p Ret3p (KLMA_70185_GLER_COPI_formation_sec_Arf1p_Gea1p_Gea2p_Rer1p_Erd2p_Cop1p_Sec26p_Sec27p_Sec21p_Ret2p_Sec28p_Ret3p_complex)
   2 H2O [cytoplasm] + 2 GTP [cytoplasm] + KLMA 70185 M8 GNG G4 mature[Golgi] [Golgi] => 2 H+ [cytoplasm] + 2 phosphate [cytoplasm] + 2 GDP [cytoplasm] + KLMA 70185 M8 GNG G4 mature COPI G1 [cytoplasm]

12914. KLMA 70185 M8 GNG G4 mature GLER COPI uncoating and fission Rer1p Ret2p Cop1p Sec27p Sec21p Bet1p (KLMA_70185_GLER_COPI_uncoating_and_fission_sec_Rer1p_Ret2p_Cop1p_Sec27p_Sec21p_Bet1p_complex)
   KLMA 70185 M8 GNG G4 mature COPI G1 [cytoplasm] => KLMA_70185_mature [endoplasmic reticulum]

12915. KLMA_70185_M8_GNG_G4_mature_GLER3_final demand (KLMA_70185_GLER3_Final_demand)
   KLMA_70185_mature [endoplasmic reticulum] => KLMA_70185_folding [endoplasmic reticulum membrane]

12916. r_0333_complex_formation
   KLMA_70185_folding [endoplasmic reticulum membrane] => r 0333 complex [cytoplasm]

12917. r_0334_complex_formation
   KLMA_70185_folding [endoplasmic reticulum membrane] => r 0334 complex [cytoplasm]

12918. KLMA_70186_Post_translation_PSTA_sec_BIP_NEFS_complex
   13 ATP [cytoplasm] + 13 H2O [cytoplasm] + KLMA 70186 translocate 3 [cytoplasm] => 13 H+ [cytoplasm] + 13 ADP [cytoplasm] + 13 phosphate [cytoplasm] + KLMA_70186 [endoplasmic reticulum]

12919. KLMA_70186_Survaliancecplx formation of misfoled protein_Yos9p_Hrd1p_Hrd3p (KLMA_70186_ERADL_sec_Sbh1p_Sss1p_Ssh1p_Cdc48p_Ubx2p_Ufd1p_Npl4p_complex)
   8 Ubiquitin for Transfer [cytoplasm] + KLMA_70186_misf_G5 [endoplasmic reticulum] => 8 Ubiquitin [cytoplasm] + KLMA 70186 misf G6 [cytoplasm]

12920. KLMA 70186 mature LDSV Arf1p Sec3p Sec5p Sec6p Sec8p Sec10p Sec15p Exo70p Exo84p Sec4p Chc1p Clc1p (KLMA_70186_LDSV_sec_Arf1p_Sec3p_Sec5p_Sec6p_Sec8p_Sec10p_Sec15p_Exo70p_Exo84p_Sec4p_Chc1p_Clc1p_complex)
   H2O [cytoplasm] + GTP [cytoplasm] + KLMA 70186 mature[Golgi] [Golgi] => H+ [cytoplasm] + phosphate [cytoplasm] + GDP [cytoplasm] + KLMA_70186_folding [cell envelope]

12921. r_1320_3_complex_formation
   KLMA_70186_folding [cell envelope] => r 1320 3 complex [cytoplasm]

12922. r_1329_3_complex_formation
   KLMA_70186_folding [cell envelope] => r 1329 3 complex [cytoplasm]

12923. r_1351_3_complex_formation
   KLMA_70186_folding [cell envelope] => r 1351 3 complex [cytoplasm]

12924. r_1386_3_complex_formation
   KLMA_70186_folding [cell envelope] => r 1386 3 complex [cytoplasm]

12925. r_1387_3_complex_formation
   KLMA_70186_folding [cell envelope] => r 1387 3 complex [cytoplasm]

12926. KLMA_70191 Signal peptidase (KLMA_70191_co_translation_TC_sec_SPC_complex)
   H2O [cytoplasm] + KLMA 70191 translocate 3 [cytoplasm] => KLMA_70191 [endoplasmic reticulum] + KLMA_70191_sp [endoplasmic reticulum]

12927. KLMA_70191_OG_EROG_Pmt2p_Pmt5p_Pmt1p_Pmt6p_Pmt4p_Pmt3p_complex ER O-glycosylation (KLMA_70191_OG_EROG_sec_Pmt2p_Pmt5p_Pmt1p_Pmt6p_Pmt4p_Pmt3p_complex)
   dolichyl D-mannosyl phosphate [endoplasmic reticulum] + KLMA_70191 [endoplasmic reticulum] => dolichyl phosphate[endoplasmic reticulum] + KLMA_70191_OG_M1 [endoplasmic reticulum]

12928. KLMA_70191_OG_M1_ERNG_NG_OSTC_complex ER N-glycosylation (KLMA_70191_ERNG_NG_sec_OSTC_complex)
   10 Glucose(3)Mannose(9)GlucoseNAc(2)-PP-dolichol [endoplasmic reticulum] + KLMA_70191_OG_M1 [endoplasmic reticulum] => 10 dolichyl phosphate[endoplasmic reticulum] + KLMA_70191_OG_M1_G3M9 [endoplasmic reticulum]

12929. KLMA_70191_export sp to cytosol (KLMA_70191_export_sp_to_c)
   KLMA_70191_sp [endoplasmic reticulum] => KLMA 70191 sp [cytoplasm]

12930. KLMA_70191_OG_M1_M9_Survaliancecplx formation of misfoled protein_Yos9p_Hrd1p_Hrd3p (KLMA_70191_ERADL_sec_Sbh1p_Sss1p_Ssh1p_Cdc48p_Ubx2p_Ufd1p_Npl4p_complex)
   8 Ubiquitin for Transfer [cytoplasm] + KLMA_70191_OG_M1_M9_misf_G5 [endoplasmic reticulum] => 8 Ubiquitin [cytoplasm] + KLMA 70191 OG M1 M9 misf G6 [cytoplasm]

12931. KLMA 70191 OG M1 M9 ERAD sec Dsk2p Rad23p Png1p Uba1p complex (KLMA_70191_ERAD7A_sec_Dsk2p_Rad23p_Png1p_Uba1p_complex)
   KLMA 70191 OG M1 M9 misf G6 [cytoplasm] => 20 N-acetyl-alpha-D-glucosamine 1-phosphate [cytoplasm] + 71 D-mannose [endoplasmic reticulum] + KLMA 70191 misfolding [cytoplasm]

12932. KLMA 70191 OG M1 M8 GNG G4 GOG G2 mature LDSV Arf1p Sec3p Sec5p Sec6p Sec8p Sec10p Sec15p Exo70p Exo84p Sec4p Chc1p Clc1p (KLMA_70191_LDSV_sec_Arf1p_Sec3p_Sec5p_Sec6p_Sec8p_Sec10p_Sec15p_Exo70p_Exo84p_Sec4p_Chc1p_Clc1p_complex)
   H2O [cytoplasm] + GTP [cytoplasm] + KLMA 70191 OG M1 M8 GNG G4 GOG G2 mature[Golgi] [Golgi] => H+ [cytoplasm] + phosphate [cytoplasm] + GDP [cytoplasm] + KLMA_70191_folding [cell envelope]

12933. r_1222_3_complex_formation
   KLMA_70191_folding [cell envelope] => r 1222 3 complex [cytoplasm]

12934. r_1232_3_complex_formation
   KLMA_70191_folding [cell envelope] => r 1232 3 complex [cytoplasm]

12935. r_1234_3_complex_formation
   KLMA_70191_folding [cell envelope] => r 1234 3 complex [cytoplasm]

12936. r_1236_3_complex_formation
   KLMA_70191_folding [cell envelope] => r 1236 3 complex [cytoplasm]

12937. r_1240_3_complex_formation
   KLMA_70191_folding [cell envelope] => r 1240 3 complex [cytoplasm]

12938. r_1248_5_complex_formation
   KLMA_70191_folding [cell envelope] => r 1248 5 complex [cytoplasm]

12939. r_1260_5_complex_formation
   KLMA_70191_folding [cell envelope] => r 1260 5 complex [cytoplasm]

12940. r_1276_3_complex_formation
   KLMA_70191_folding [cell envelope] => r 1276 3 complex [cytoplasm]

12941. r_1277_3_complex_formation
   KLMA_70191_folding [cell envelope] => r 1277 3 complex [cytoplasm]

12942. r_1278_3_complex_formation
   KLMA_70191_folding [cell envelope] => r 1278 3 complex [cytoplasm]

12943. r_1288_3_complex_formation
   KLMA_70191_folding [cell envelope] => r 1288 3 complex [cytoplasm]

12944. r_1307_3_complex_formation
   KLMA_70191_folding [cell envelope] => r 1307 3 complex [cytoplasm]

12945. r_1308_3_complex_formation
   KLMA_70191_folding [cell envelope] => r 1308 3 complex [cytoplasm]

12946. KLMA_70199 Signal peptidase (KLMA_70199_co_translation_TC_sec_SPC_complex)
   H2O [cytoplasm] + KLMA 70199 translocate 3 [cytoplasm] => KLMA_70199 [endoplasmic reticulum] + KLMA_70199_sp [endoplasmic reticulum]

12947. KLMA_70199_OG_EROG_Pmt2p_Pmt5p_Pmt1p_Pmt6p_Pmt4p_Pmt3p_complex ER O-glycosylation (KLMA_70199_OG_EROG_sec_Pmt2p_Pmt5p_Pmt1p_Pmt6p_Pmt4p_Pmt3p_complex)
   dolichyl D-mannosyl phosphate [endoplasmic reticulum] + KLMA_70199 [endoplasmic reticulum] => dolichyl phosphate[endoplasmic reticulum] + KLMA_70199_OG_M1 [endoplasmic reticulum]

12948. KLMA_70199_OG_M1_ERNG_NG_OSTC_complex ER N-glycosylation (KLMA_70199_ERNG_NG_sec_OSTC_complex)
   5 Glucose(3)Mannose(9)GlucoseNAc(2)-PP-dolichol [endoplasmic reticulum] + KLMA_70199_OG_M1 [endoplasmic reticulum] => 5 dolichyl phosphate[endoplasmic reticulum] + KLMA_70199_OG_M1_G3M9 [endoplasmic reticulum]

12949. KLMA_70199_export sp to cytosol (KLMA_70199_export_sp_to_c)
   KLMA_70199_sp [endoplasmic reticulum] => KLMA 70199 sp [cytoplasm]

12950. KLMA 70199 OG M1 M9 ERADM sec Sbh1p Sss1p Ssh1p Cdc48p Ubx2p Ufd1p Npl4p complex (KLMA_70199_ERADM_sec_Sbh1p_Sss1p_Ssh1p_Cdc48p_Ubx2p_Ufd1p_Npl4p_complex)
   8 Ubiquitin for Transfer [cytoplasm] + KLMA_70199_OG_M1_M9_misf_G5 [endoplasmic reticulum] => 8 Ubiquitin [cytoplasm] + KLMA 70199 OG M1 M9 misf G6 [cytoplasm]

12951. KLMA 70199 OG M1 M9 ERAD sec Dsk2p Rad23p Png1p Uba1p complex (KLMA_70199_ERAD7A_sec_Dsk2p_Rad23p_Png1p_Uba1p_complex)
   KLMA 70199 OG M1 M9 misf G6 [cytoplasm] => 10 N-acetyl-alpha-D-glucosamine 1-phosphate [cytoplasm] + 36 D-mannose [endoplasmic reticulum] + KLMA 70199 misfolding [cytoplasm]

12952. KLMA 70199 OG M1 M8 GNG G4 GOG G2 mature GLER COPI formation Arf1p Gea1p Gea2p Rer1p Erd2p Cop1p Sec26p Sec27p Sec21p Ret2p Sec28p Ret3p (KLMA_70199_GLER_COPI_formation_sec_Arf1p_Gea1p_Gea2p_Rer1p_Erd2p_Cop1p_Sec26p_Sec27p_Sec21p_Ret2p_Sec28p_Ret3p_complex)
   2 H2O [cytoplasm] + 2 GTP [cytoplasm] + KLMA 70199 OG M1 M8 GNG G4 GOG G2 mature[Golgi] [Golgi] => 2 H+ [cytoplasm] + 2 phosphate [cytoplasm] + 2 GDP [cytoplasm] + KLMA 70199 OG M1 M8 GNG G4 GOG G2 mature COPI G1 [cytoplasm]

12953. KLMA 70199 OG M1 M8 GNG G4 GOG G2 mature GLER COPI uncoating and fission Rer1p Ret2p Cop1p Sec27p Sec21p Bet1p (KLMA_70199_GLER_COPI_uncoating_and_fission_sec_Rer1p_Ret2p_Cop1p_Sec27p_Sec21p_Bet1p_complex)
   KLMA 70199 OG M1 M8 GNG G4 GOG G2 mature COPI G1 [cytoplasm] => KLMA_70199_mature [endoplasmic reticulum]

12954. KLMA_70199_OG_M1_M8_GNG_G4_GOG_G2_mature_GLER3_final demand (KLMA_70199_GLER3_Final_demand)
   KLMA_70199_mature [endoplasmic reticulum] => KLMA_70199_folding [endoplasmic reticulum membrane]

12955. r_0890_fwd_complex_formation
   KLMA_70199_folding [endoplasmic reticulum membrane] => r 0890 fwd complex [cytoplasm]

12956. r_0890_rvs_complex_formation
   KLMA_70199_folding [endoplasmic reticulum membrane] => r 0890 rvs complex [cytoplasm]

12957. r_0891_fwd_complex_formation
   KLMA_70199_folding [endoplasmic reticulum membrane] => r 0891 fwd complex [cytoplasm]

12958. r_0891_rvs_complex_formation
   KLMA_70199_folding [endoplasmic reticulum membrane] => r 0891 rvs complex [cytoplasm]

12959. KLMA_70202 Signal peptidase (KLMA_70202_co_translation_TC_sec_SPC_complex)
   H2O [cytoplasm] + KLMA 70202 translocate 3 [cytoplasm] => KLMA_70202 [endoplasmic reticulum] + KLMA_70202_sp [endoplasmic reticulum]

12960. KLMA_70202_ERNG_NG_OSTC_complex ER N-glycosylation (KLMA_70202_ERNG_NG_sec_OSTC_complex)
   Glucose(3)Mannose(9)GlucoseNAc(2)-PP-dolichol [endoplasmic reticulum] + KLMA_70202 [endoplasmic reticulum] => dolichyl phosphate[endoplasmic reticulum] + KLMA_70202_G3M9 [endoplasmic reticulum]

12961. KLMA_70202_export sp to cytosol (KLMA_70202_export_sp_to_c)
   KLMA_70202_sp [endoplasmic reticulum] => KLMA 70202 sp [cytoplasm]

12962. KLMA_70202_M9_Survaliancecplx formation of misfoled protein_Yos9p_Hrd1p_Hrd3p (KLMA_70202_ERADL_sec_Sbh1p_Sss1p_Ssh1p_Cdc48p_Ubx2p_Ufd1p_Npl4p_complex)
   8 Ubiquitin for Transfer [cytoplasm] + KLMA_70202_M9_misf_G5 [endoplasmic reticulum] => 8 Ubiquitin [cytoplasm] + KLMA 70202 M9 misf G6 [cytoplasm]

12963. KLMA 70202 M9 ERAD sec Dsk2p Rad23p Png1p Uba1p complex (KLMA_70202_ERAD7A_sec_Dsk2p_Rad23p_Png1p_Uba1p_complex)
   KLMA 70202 M9 misf G6 [cytoplasm] => 2 N-acetyl-alpha-D-glucosamine 1-phosphate [cytoplasm] + 7 D-mannose [endoplasmic reticulum] + KLMA 70202 misfolding [cytoplasm]

12964. KLMA 70202 M8 GNG G4 mature LDSV Arf1p Sec3p Sec5p Sec6p Sec8p Sec10p Sec15p Exo70p Exo84p Sec4p Chc1p Clc1p (KLMA_70202_LDSV_sec_Arf1p_Sec3p_Sec5p_Sec6p_Sec8p_Sec10p_Sec15p_Exo70p_Exo84p_Sec4p_Chc1p_Clc1p_complex)
   H2O [cytoplasm] + GTP [cytoplasm] + KLMA 70202 M8 GNG G4 mature[Golgi] [Golgi] => H+ [cytoplasm] + phosphate [cytoplasm] + GDP [cytoplasm] + KLMA_70202_folding [cell envelope]

12965. r_1223_18_complex_formation
   KLMA_70202_folding [cell envelope] => r 1223 18 complex [cytoplasm]

12966. r_1225_18_complex_formation
   KLMA_70202_folding [cell envelope] => r 1225 18 complex [cytoplasm]

12967. r_1227_17_complex_formation
   KLMA_70202_folding [cell envelope] => r 1227 17 complex [cytoplasm]

12968. r_1229_17_complex_formation
   KLMA_70202_folding [cell envelope] => r 1229 17 complex [cytoplasm]

12969. r_1231_17_complex_formation
   KLMA_70202_folding [cell envelope] => r 1231 17 complex [cytoplasm]

12970. r_1280_17_complex_formation
   KLMA_70202_folding [cell envelope] => r 1280 17 complex [cytoplasm]

12971. r_1287_17_complex_formation
   KLMA_70202_folding [cell envelope] => r 1287 17 complex [cytoplasm]

12972. r_1290_17_complex_formation
   KLMA_70202_folding [cell envelope] => r 1290 17 complex [cytoplasm]

12973. r_1300_16_complex_formation
   KLMA_70202_folding [cell envelope] => r 1300 16 complex [cytoplasm]

12974. r_1302_17_complex_formation
   KLMA_70202_folding [cell envelope] => r 1302 17 complex [cytoplasm]

12975. KLMA_70214_Post_translation_PSTA_sec_BIP_NEFS_complex
   14 ATP [cytoplasm] + 14 H2O [cytoplasm] + KLMA 70214 translocate 3 [cytoplasm] => 14 H+ [cytoplasm] + 14 ADP [cytoplasm] + 14 phosphate [cytoplasm] + KLMA_70214 [endoplasmic reticulum]

12976. KLMA_70214_Survaliancecplx formation of misfoled protein_Yos9p_Hrd1p_Hrd3p (KLMA_70214_ERADL_sec_Sbh1p_Sss1p_Ssh1p_Cdc48p_Ubx2p_Ufd1p_Npl4p_complex)
   8 Ubiquitin for Transfer [cytoplasm] + KLMA_70214_misf_G5 [endoplasmic reticulum] => 8 Ubiquitin [cytoplasm] + KLMA 70214 misf G6 [cytoplasm]

12977. KLMA 70214 mature LDSV Arf1p Sec3p Sec5p Sec6p Sec8p Sec10p Sec15p Exo70p Exo84p Sec4p Chc1p Clc1p (KLMA_70214_LDSV_sec_Arf1p_Sec3p_Sec5p_Sec6p_Sec8p_Sec10p_Sec15p_Exo70p_Exo84p_Sec4p_Chc1p_Clc1p_complex)
   H2O [cytoplasm] + GTP [cytoplasm] + KLMA 70214 mature[Golgi] [Golgi] => H+ [cytoplasm] + phosphate [cytoplasm] + GDP [cytoplasm] + KLMA_70214_folding [cell envelope]

12978. r_1318_2_complex_formation
   KLMA_70214_folding [cell envelope] => r 1318 2 complex [cytoplasm]

12979. r_1319_2_fwd_complex_formation
   KLMA_70214_folding [cell envelope] => r 1319 2 fwd complex [cytoplasm]

12980. r_1319_2_rvs_complex_formation
   KLMA_70214_folding [cell envelope] => r 1319 2 rvs complex [cytoplasm]

12981. r_1322_2_complex_formation
   KLMA_70214_folding [cell envelope] => r 1322 2 complex [cytoplasm]

12982. r_1327_2_complex_formation
   KLMA_70214_folding [cell envelope] => r 1327 2 complex [cytoplasm]

12983. r_1330_2_complex_formation
   KLMA_70214_folding [cell envelope] => r 1330 2 complex [cytoplasm]

12984. r_1332_2_complex_formation
   KLMA_70214_folding [cell envelope] => r 1332 2 complex [cytoplasm]

12985. r_1340_2_complex_formation
   KLMA_70214_folding [cell envelope] => r 1340 2 complex [cytoplasm]

12986. r_1342_2_complex_formation
   KLMA_70214_folding [cell envelope] => r 1342 2 complex [cytoplasm]

12987. r_1345_2_complex_formation
   KLMA_70214_folding [cell envelope] => r 1345 2 complex [cytoplasm]

12988. r_1354_2_complex_formation
   KLMA_70214_folding [cell envelope] => r 1354 2 complex [cytoplasm]

12989. r_1356_2_complex_formation
   KLMA_70214_folding [cell envelope] => r 1356 2 complex [cytoplasm]

12990. r_1357_2_complex_formation
   KLMA_70214_folding [cell envelope] => r 1357 2 complex [cytoplasm]

12991. r_1359_2_complex_formation
   KLMA_70214_folding [cell envelope] => r 1359 2 complex [cytoplasm]

12992. r_1361_2_complex_formation
   KLMA_70214_folding [cell envelope] => r 1361 2 complex [cytoplasm]

12993. r_1362_2_complex_formation
   KLMA_70214_folding [cell envelope] => r 1362 2 complex [cytoplasm]

12994. r_1363_2_complex_formation
   KLMA_70214_folding [cell envelope] => r 1363 2 complex [cytoplasm]

12995. r_1364_2_complex_formation
   KLMA_70214_folding [cell envelope] => r 1364 2 complex [cytoplasm]

12996. r_1365_2_complex_formation
   KLMA_70214_folding [cell envelope] => r 1365 2 complex [cytoplasm]

12997. r_1367_2_complex_formation
   KLMA_70214_folding [cell envelope] => r 1367 2 complex [cytoplasm]

12998. r_1368_2_complex_formation
   KLMA_70214_folding [cell envelope] => r 1368 2 complex [cytoplasm]

12999. r_1369_2_complex_formation
   KLMA_70214_folding [cell envelope] => r 1369 2 complex [cytoplasm]

13000. r_1370_2_complex_formation
   KLMA_70214_folding [cell envelope] => r 1370 2 complex [cytoplasm]

13001. r_1371_2_complex_formation
   KLMA_70214_folding [cell envelope] => r 1371 2 complex [cytoplasm]

13002. r_1373_2_complex_formation
   KLMA_70214_folding [cell envelope] => r 1373 2 complex [cytoplasm]

13003. r_1374_2_complex_formation
   KLMA_70214_folding [cell envelope] => r 1374 2 complex [cytoplasm]

13004. r_1375_2_complex_formation
   KLMA_70214_folding [cell envelope] => r 1375 2 complex [cytoplasm]

13005. r_1376_2_complex_formation
   KLMA_70214_folding [cell envelope] => r 1376 2 complex [cytoplasm]

13006. r_1377_2_complex_formation
   KLMA_70214_folding [cell envelope] => r 1377 2 complex [cytoplasm]

13007. r_1378_2_complex_formation
   KLMA_70214_folding [cell envelope] => r 1378 2 complex [cytoplasm]

13008. r_1379_2_complex_formation
   KLMA_70214_folding [cell envelope] => r 1379 2 complex [cytoplasm]

13009. r_1401_2_complex_formation
   KLMA_70214_folding [cell envelope] => r 1401 2 complex [cytoplasm]

13010. r_1402_2_complex_formation
   KLMA_70214_folding [cell envelope] => r 1402 2 complex [cytoplasm]

13011. r_1403_2_complex_formation
   KLMA_70214_folding [cell envelope] => r 1403 2 complex [cytoplasm]

13012. r_1559_2_complex_formation
   KLMA_70214_folding [cell envelope] => r 1559 2 complex [cytoplasm]

13013. r_1560_2_complex_formation
   KLMA_70214_folding [cell envelope] => r 1560 2 complex [cytoplasm]

13014. KLMA_70216 Signal peptidase (KLMA_70216_co_translation_TC_sec_SPC_complex)
   H2O [cytoplasm] + KLMA 70216 translocate 3 [cytoplasm] => KLMA_70216 [endoplasmic reticulum] + KLMA_70216_sp [endoplasmic reticulum]

13015. KLMA_70216_OG_EROG_Pmt2p_Pmt5p_Pmt1p_Pmt6p_Pmt4p_Pmt3p_complex ER O-glycosylation (KLMA_70216_OG_EROG_sec_Pmt2p_Pmt5p_Pmt1p_Pmt6p_Pmt4p_Pmt3p_complex)
   dolichyl D-mannosyl phosphate [endoplasmic reticulum] + KLMA_70216 [endoplasmic reticulum] => dolichyl phosphate[endoplasmic reticulum] + KLMA_70216_OG_M1 [endoplasmic reticulum]

13016. KLMA_70216_export sp to cytosol (KLMA_70216_export_sp_to_c)
   KLMA_70216_sp [endoplasmic reticulum] => KLMA 70216 sp [cytoplasm]

13017. KLMA_70216_OG_M1_Survaliancecplx formation of misfoled protein_Yos9p_Hrd1p_Hrd3p (KLMA_70216_ERADL_sec_Sbh1p_Sss1p_Ssh1p_Cdc48p_Ubx2p_Ufd1p_Npl4p_complex)
   8 Ubiquitin for Transfer [cytoplasm] + KLMA_70216_OG_M1_misf_G5 [endoplasmic reticulum] => 8 Ubiquitin [cytoplasm] + KLMA 70216 OG M1 misf G6 [cytoplasm]

13018. KLMA 70216 OG M1 ERAD sec Dsk2p Rad23p Png1p Uba1p complex (KLMA_70216_ERAD7B_sec_Dsk2p_Rad23p_Png1p_Uba1p_complex)
   KLMA 70216 OG M1 misf G6 [cytoplasm] => D-mannose [endoplasmic reticulum] + KLMA 70216 misfolding [cytoplasm]

13019. KLMA 70216 OG M1 GOG G2 mature LDSV Arf1p Sec3p Sec5p Sec6p Sec8p Sec10p Sec15p Exo70p Exo84p Sec4p Chc1p Clc1p (KLMA_70216_LDSV_sec_Arf1p_Sec3p_Sec5p_Sec6p_Sec8p_Sec10p_Sec15p_Exo70p_Exo84p_Sec4p_Chc1p_Clc1p_complex)
   H2O [cytoplasm] + GTP [cytoplasm] + KLMA 70216 OG M1 GOG G2 mature[Golgi] [Golgi] => H+ [cytoplasm] + phosphate [cytoplasm] + GDP [cytoplasm] + KLMA_70216_folding [cell envelope]

13020. r_0177_7_complex_formation
   KLMA_70216_folding [cell envelope] => r 0177 7 complex [cytoplasm]

13021. KLMA_70218_Post_translation_PSTB_sec_Get1_Get2_complex
   KLMA 70218 translocate 2 [cytoplasm] => KLMA_70218 [endoplasmic reticulum]

13022. KLMA_70218_GPI_G6_Survaliancecplx formation of misfoled protein_Yos9p_Hrd1p_Hrd3p (KLMA_70218_ERADL_sec_Sbh1p_Sss1p_Ssh1p_Cdc48p_Ubx2p_Ufd1p_Npl4p_complex)
   8 Ubiquitin for Transfer [cytoplasm] + KLMA_70218_GPI_G6_misf_G5 [endoplasmic reticulum] => 8 Ubiquitin [cytoplasm] + KLMA 70218 GPI G6 misf G6 [cytoplasm]

13023. KLMA 70218 GPI G6 mature LDSV Arf1p Sec3p Sec5p Sec6p Sec8p Sec10p Sec15p Exo70p Exo84p Sec4p Chc1p Clc1p (KLMA_70218_LDSV_sec_Arf1p_Sec3p_Sec5p_Sec6p_Sec8p_Sec10p_Sec15p_Exo70p_Exo84p_Sec4p_Chc1p_Clc1p_complex)
   H2O [cytoplasm] + GTP [cytoplasm] + KLMA 70218 GPI G6 mature[Golgi] [Golgi] => H+ [cytoplasm] + phosphate [cytoplasm] + GDP [cytoplasm] + KLMA_70218_folding [cell envelope]

13024. r_1567_4_complex_formation
   KLMA_70218_folding [cell envelope] => r 1567 4 complex [cytoplasm]

13025. r_1627_4_complex_formation
   KLMA_70218_folding [cell envelope] => r 1627 4 complex [cytoplasm]

13026. r_1645_4_complex_formation
   KLMA_70218_folding [cell envelope] => r 1645 4 complex [cytoplasm]

13027. r_1652_4_complex_formation
   KLMA_70218_folding [cell envelope] => r 1652 4 complex [cytoplasm]

13028. r_1656_4_complex_formation
   KLMA_70218_folding [cell envelope] => r 1656 4 complex [cytoplasm]

13029. r_1680_4_complex_formation
   KLMA_70218_folding [cell envelope] => r 1680 4 complex [cytoplasm]

13030. KLMA_70223 Signal peptidase (KLMA_70223_co_translation_TC_sec_SPC_complex)
   H2O [cytoplasm] + KLMA 70223 translocate 3 [cytoplasm] => KLMA_70223 [endoplasmic reticulum] + KLMA_70223_sp [endoplasmic reticulum]

13031. KLMA_70223_ERNG_NG_OSTC_complex ER N-glycosylation (KLMA_70223_ERNG_NG_sec_OSTC_complex)
   2 Glucose(3)Mannose(9)GlucoseNAc(2)-PP-dolichol [endoplasmic reticulum] + KLMA_70223 [endoplasmic reticulum] => 2 dolichyl phosphate[endoplasmic reticulum] + KLMA_70223_G3M9 [endoplasmic reticulum]

13032. KLMA_70223_export sp to cytosol (KLMA_70223_export_sp_to_c)
   KLMA_70223_sp [endoplasmic reticulum] => KLMA 70223 sp [cytoplasm]

13033. KLMA 70223 M9 ERADM sec Sbh1p Sss1p Ssh1p Cdc48p Ubx2p Ufd1p Npl4p complex (KLMA_70223_ERADM_sec_Sbh1p_Sss1p_Ssh1p_Cdc48p_Ubx2p_Ufd1p_Npl4p_complex)
   8 Ubiquitin for Transfer [cytoplasm] + KLMA_70223_M9_misf_G5 [endoplasmic reticulum] => 8 Ubiquitin [cytoplasm] + KLMA 70223 M9 misf G6 [cytoplasm]

13034. KLMA 70223 M9 ERAD sec Dsk2p Rad23p Png1p Uba1p complex (KLMA_70223_ERAD7A_sec_Dsk2p_Rad23p_Png1p_Uba1p_complex)
   KLMA 70223 M9 misf G6 [cytoplasm] => 4 N-acetyl-alpha-D-glucosamine 1-phosphate [cytoplasm] + 14 D-mannose [endoplasmic reticulum] + KLMA 70223 misfolding [cytoplasm]

13035. KLMA 70223 M8 GNG G4 mature GLER COPI formation Arf1p Gea1p Gea2p Rer1p Erd2p Cop1p Sec26p Sec27p Sec21p Ret2p Sec28p Ret3p (KLMA_70223_GLER_COPI_formation_sec_Arf1p_Gea1p_Gea2p_Rer1p_Erd2p_Cop1p_Sec26p_Sec27p_Sec21p_Ret2p_Sec28p_Ret3p_complex)
   2 H2O [cytoplasm] + 2 GTP [cytoplasm] + KLMA 70223 M8 GNG G4 mature[Golgi] [Golgi] => 2 H+ [cytoplasm] + 2 phosphate [cytoplasm] + 2 GDP [cytoplasm] + KLMA 70223 M8 GNG G4 mature COPI G1 [cytoplasm]

13036. KLMA 70223 M8 GNG G4 mature GLER COPI uncoating and fission Rer1p Ret2p Cop1p Sec27p Sec21p Bet1p (KLMA_70223_GLER_COPI_uncoating_and_fission_sec_Rer1p_Ret2p_Cop1p_Sec27p_Sec21p_Bet1p_complex)
   KLMA 70223 M8 GNG G4 mature COPI G1 [cytoplasm] => KLMA_70223_mature [endoplasmic reticulum]

13037. KLMA_70251 Signal peptidase (KLMA_70251_co_translation_TC_sec_SPC_complex)
   H2O [cytoplasm] + KLMA 70251 translocate 3 [cytoplasm] => KLMA_70251 [endoplasmic reticulum] + KLMA_70251_sp [endoplasmic reticulum]

13038. KLMA_70251_OG_EROG_Pmt2p_Pmt5p_Pmt1p_Pmt6p_Pmt4p_Pmt3p_complex ER O-glycosylation (KLMA_70251_OG_EROG_sec_Pmt2p_Pmt5p_Pmt1p_Pmt6p_Pmt4p_Pmt3p_complex)
   dolichyl D-mannosyl phosphate [endoplasmic reticulum] + KLMA_70251 [endoplasmic reticulum] => dolichyl phosphate[endoplasmic reticulum] + KLMA_70251_OG_M1 [endoplasmic reticulum]

13039. KLMA_70251_export sp to cytosol (KLMA_70251_export_sp_to_c)
   KLMA_70251_sp [endoplasmic reticulum] => KLMA 70251 sp [cytoplasm]

13040. KLMA 70251 OG M1 ERADM sec Sbh1p Sss1p Ssh1p Cdc48p Ubx2p Ufd1p Npl4p complex (KLMA_70251_ERADM_sec_Sbh1p_Sss1p_Ssh1p_Cdc48p_Ubx2p_Ufd1p_Npl4p_complex)
   8 Ubiquitin for Transfer [cytoplasm] + KLMA_70251_OG_M1_misf_G5 [endoplasmic reticulum] => 8 Ubiquitin [cytoplasm] + KLMA 70251 OG M1 misf G6 [cytoplasm]

13041. KLMA 70251 OG M1 ERAD sec Dsk2p Rad23p Png1p Uba1p complex (KLMA_70251_ERAD7B_sec_Dsk2p_Rad23p_Png1p_Uba1p_complex)
   KLMA 70251 OG M1 misf G6 [cytoplasm] => D-mannose [endoplasmic reticulum] + KLMA 70251 misfolding [cytoplasm]

13042. KLMA 70251 OG M1 GOG G2 mature GLER COPI formation Arf1p Gea1p Gea2p Rer1p Erd2p Cop1p Sec26p Sec27p Sec21p Ret2p Sec28p Ret3p (KLMA_70251_GLER_COPI_formation_sec_Arf1p_Gea1p_Gea2p_Rer1p_Erd2p_Cop1p_Sec26p_Sec27p_Sec21p_Ret2p_Sec28p_Ret3p_complex)
   2 H2O [cytoplasm] + 2 GTP [cytoplasm] + KLMA 70251 OG M1 GOG G2 mature[Golgi] [Golgi] => 2 H+ [cytoplasm] + 2 phosphate [cytoplasm] + 2 GDP [cytoplasm] + KLMA 70251 OG M1 GOG G2 mature COPI G1 [cytoplasm]

13043. KLMA 70251 OG M1 GOG G2 mature GLER COPI uncoating and fission Rer1p Ret2p Cop1p Sec27p Sec21p Bet1p (KLMA_70251_GLER_COPI_uncoating_and_fission_sec_Rer1p_Ret2p_Cop1p_Sec27p_Sec21p_Bet1p_complex)
   KLMA 70251 OG M1 GOG G2 mature COPI G1 [cytoplasm] => KLMA_70251_mature [endoplasmic reticulum]

13044. Importing KLMA_70261 into mm (KLMA_70261_importing_mm)
   KLMA 70261 peptide [cytoplasm] => KLMA_70261_peptide [mitochondrial membrane]

13045. export KLMA_70261 subunit from mm (KLMA_70261_subunit_export_mm)
   KLMA_70261_subunit [mitochondrial membrane] => KLMA 70261 subunit [cytoplasm]

13046. KLMA_70262 Signal peptidase (KLMA_70262_co_translation_TC_sec_SPC_complex)
   H2O [cytoplasm] + KLMA 70262 translocate 3 [cytoplasm] => KLMA_70262 [endoplasmic reticulum] + KLMA_70262_sp [endoplasmic reticulum]

13047. KLMA_70262_ERNG_NG_OSTC_complex ER N-glycosylation (KLMA_70262_ERNG_NG_sec_OSTC_complex)
   3 Glucose(3)Mannose(9)GlucoseNAc(2)-PP-dolichol [endoplasmic reticulum] + KLMA_70262 [endoplasmic reticulum] => 3 dolichyl phosphate[endoplasmic reticulum] + KLMA_70262_G3M9 [endoplasmic reticulum]

13048. KLMA_70262_export sp to cytosol (KLMA_70262_export_sp_to_c)
   KLMA_70262_sp [endoplasmic reticulum] => KLMA 70262 sp [cytoplasm]

13049. KLMA 70262 M9 ERADM sec Sbh1p Sss1p Ssh1p Cdc48p Ubx2p Ufd1p Npl4p complex (KLMA_70262_ERADM_sec_Sbh1p_Sss1p_Ssh1p_Cdc48p_Ubx2p_Ufd1p_Npl4p_complex)
   8 Ubiquitin for Transfer [cytoplasm] + KLMA_70262_M9_misf_G5 [endoplasmic reticulum] => 8 Ubiquitin [cytoplasm] + KLMA 70262 M9 misf G6 [cytoplasm]

13050. KLMA 70262 M9 ERAD sec Dsk2p Rad23p Png1p Uba1p complex (KLMA_70262_ERAD7A_sec_Dsk2p_Rad23p_Png1p_Uba1p_complex)
   KLMA 70262 M9 misf G6 [cytoplasm] => 6 N-acetyl-alpha-D-glucosamine 1-phosphate [cytoplasm] + 21 D-mannose [endoplasmic reticulum] + KLMA 70262 misfolding [cytoplasm]

13051. KLMA 70262 M8 GNG G4 mature GLER COPI formation Arf1p Gea1p Gea2p Rer1p Erd2p Cop1p Sec26p Sec27p Sec21p Ret2p Sec28p Ret3p (KLMA_70262_GLER_COPI_formation_sec_Arf1p_Gea1p_Gea2p_Rer1p_Erd2p_Cop1p_Sec26p_Sec27p_Sec21p_Ret2p_Sec28p_Ret3p_complex)
   2 H2O [cytoplasm] + 2 GTP [cytoplasm] + KLMA 70262 M8 GNG G4 mature[Golgi] [Golgi] => 2 H+ [cytoplasm] + 2 phosphate [cytoplasm] + 2 GDP [cytoplasm] + KLMA 70262 M8 GNG G4 mature COPI G1 [cytoplasm]

13052. KLMA 70262 M8 GNG G4 mature GLER COPI uncoating and fission Rer1p Ret2p Cop1p Sec27p Sec21p Bet1p (KLMA_70262_GLER_COPI_uncoating_and_fission_sec_Rer1p_Ret2p_Cop1p_Sec27p_Sec21p_Bet1p_complex)
   KLMA 70262 M8 GNG G4 mature COPI G1 [cytoplasm] => KLMA_70262_mature [endoplasmic reticulum]

13053. Importing KLMA_70286 into m (KLMA_70286_importing_m)
   KLMA 70286 peptide [cytoplasm] => KLMA 70286 peptide [mitochondrion]

13054. export KLMA_70286 subunit from m (KLMA_70286_subunit_export_m)
   KLMA 70286 subunit [mitochondrion] => KLMA 70286 subunit [cytoplasm]

13055. KLMA_70289 Signal peptidase (KLMA_70289_co_translation_TC_sec_SPC_complex)
   H2O [cytoplasm] + KLMA 70289 translocate 3 [cytoplasm] => KLMA_70289 [endoplasmic reticulum] + KLMA_70289_sp [endoplasmic reticulum]

13056. KLMA_70289_ERNG_NG_OSTC_complex ER N-glycosylation (KLMA_70289_ERNG_NG_sec_OSTC_complex)
   3 Glucose(3)Mannose(9)GlucoseNAc(2)-PP-dolichol [endoplasmic reticulum] + KLMA_70289 [endoplasmic reticulum] => 3 dolichyl phosphate[endoplasmic reticulum] + KLMA_70289_G3M9 [endoplasmic reticulum]

13057. KLMA_70289_export sp to cytosol (KLMA_70289_export_sp_to_c)
   KLMA_70289_sp [endoplasmic reticulum] => KLMA 70289 sp [cytoplasm]

13058. KLMA_70289_M9_Survaliancecplx formation of misfoled protein_Yos9p_Hrd1p_Hrd3p (KLMA_70289_ERADL_sec_Sbh1p_Sss1p_Ssh1p_Cdc48p_Ubx2p_Ufd1p_Npl4p_complex)
   8 Ubiquitin for Transfer [cytoplasm] + KLMA_70289_M9_misf_G5 [endoplasmic reticulum] => 8 Ubiquitin [cytoplasm] + KLMA 70289 M9 misf G6 [cytoplasm]

13059. KLMA 70289 M9 ERAD sec Dsk2p Rad23p Png1p Uba1p complex (KLMA_70289_ERAD7A_sec_Dsk2p_Rad23p_Png1p_Uba1p_complex)
   KLMA 70289 M9 misf G6 [cytoplasm] => 6 N-acetyl-alpha-D-glucosamine 1-phosphate [cytoplasm] + 21 D-mannose [endoplasmic reticulum] + KLMA 70289 misfolding [cytoplasm]

13060. KLMA 70289 M8 GNG G4 mature LDSV Arf1p Sec3p Sec5p Sec6p Sec8p Sec10p Sec15p Exo70p Exo84p Sec4p Chc1p Clc1p (KLMA_70289_LDSV_sec_Arf1p_Sec3p_Sec5p_Sec6p_Sec8p_Sec10p_Sec15p_Exo70p_Exo84p_Sec4p_Chc1p_Clc1p_complex)
   H2O [cytoplasm] + GTP [cytoplasm] + KLMA 70289 M8 GNG G4 mature[Golgi] [Golgi] => H+ [cytoplasm] + phosphate [cytoplasm] + GDP [cytoplasm] + KLMA_70289_folding [cell envelope]

13061. r_1352_2_fwd_complex_formation
   KLMA_70289_folding [cell envelope] => r 1352 2 fwd complex [cytoplasm]

13062. r_1352_2_rvs_complex_formation
   KLMA_70289_folding [cell envelope] => r 1352 2 rvs complex [cytoplasm]

13063. r_1563_7_fwd_complex_formation
   KLMA_70289_folding [cell envelope] => r 1563 7 fwd complex [cytoplasm]

13064. r_1563_7_rvs_complex_formation
   KLMA_70289_folding [cell envelope] => r 1563 7 rvs complex [cytoplasm]

13065. KLMA_70295 Signal peptidase (KLMA_70295_co_translation_TC_sec_SPC_complex)
   H2O [cytoplasm] + KLMA 70295 translocate 3 [cytoplasm] => KLMA_70295 [endoplasmic reticulum] + KLMA_70295_sp [endoplasmic reticulum]

13066. KLMA_70295_ERNG_NG_OSTC_complex ER N-glycosylation (KLMA_70295_ERNG_NG_sec_OSTC_complex)
   Glucose(3)Mannose(9)GlucoseNAc(2)-PP-dolichol [endoplasmic reticulum] + KLMA_70295 [endoplasmic reticulum] => dolichyl phosphate[endoplasmic reticulum] + KLMA_70295_G3M9 [endoplasmic reticulum]

13067. KLMA_70295_export sp to cytosol (KLMA_70295_export_sp_to_c)
   KLMA_70295_sp [endoplasmic reticulum] => KLMA 70295 sp [cytoplasm]

13068. KLMA_70295_M9_Survaliancecplx formation of misfoled protein_Yos9p_Hrd1p_Hrd3p (KLMA_70295_ERADL_sec_Sbh1p_Sss1p_Ssh1p_Cdc48p_Ubx2p_Ufd1p_Npl4p_complex)
   8 Ubiquitin for Transfer [cytoplasm] + KLMA_70295_M9_misf_G5 [endoplasmic reticulum] => 8 Ubiquitin [cytoplasm] + KLMA 70295 M9 misf G6 [cytoplasm]

13069. KLMA 70295 M9 ERAD sec Dsk2p Rad23p Png1p Uba1p complex (KLMA_70295_ERAD7A_sec_Dsk2p_Rad23p_Png1p_Uba1p_complex)
   KLMA 70295 M9 misf G6 [cytoplasm] => 2 N-acetyl-alpha-D-glucosamine 1-phosphate [cytoplasm] + 7 D-mannose [endoplasmic reticulum] + KLMA 70295 misfolding [cytoplasm]

13070. KLMA 70295 M8 GNG G4 mature LDSV Arf1p Sec3p Sec5p Sec6p Sec8p Sec10p Sec15p Exo70p Exo84p Sec4p Chc1p Clc1p (KLMA_70295_LDSV_sec_Arf1p_Sec3p_Sec5p_Sec6p_Sec8p_Sec10p_Sec15p_Exo70p_Exo84p_Sec4p_Chc1p_Clc1p_complex)
   H2O [cytoplasm] + GTP [cytoplasm] + KLMA 70295 M8 GNG G4 mature[Golgi] [Golgi] => H+ [cytoplasm] + phosphate [cytoplasm] + GDP [cytoplasm] + KLMA_70295_folding [cell envelope]

13071. r_1223_5_complex_formation
   KLMA_70295_folding [cell envelope] => r 1223 5 complex [cytoplasm]

13072. r_1225_5_complex_formation
   KLMA_70295_folding [cell envelope] => r 1225 5 complex [cytoplasm]

13073. r_1227_5_complex_formation
   KLMA_70295_folding [cell envelope] => r 1227 5 complex [cytoplasm]

13074. r_1229_5_complex_formation
   KLMA_70295_folding [cell envelope] => r 1229 5 complex [cytoplasm]

13075. r_1231_5_complex_formation
   KLMA_70295_folding [cell envelope] => r 1231 5 complex [cytoplasm]

13076. r_1280_5_complex_formation
   KLMA_70295_folding [cell envelope] => r 1280 5 complex [cytoplasm]

13077. r_1287_5_complex_formation
   KLMA_70295_folding [cell envelope] => r 1287 5 complex [cytoplasm]

13078. r_1290_5_complex_formation
   KLMA_70295_folding [cell envelope] => r 1290 5 complex [cytoplasm]

13079. r_1300_4_complex_formation
   KLMA_70295_folding [cell envelope] => r 1300 4 complex [cytoplasm]

13080. r_1302_5_complex_formation
   KLMA_70295_folding [cell envelope] => r 1302 5 complex [cytoplasm]

13081. KLMA_70301_Post_translation_PSTA_sec_BIP_NEFS_complex
   9 ATP [cytoplasm] + 9 H2O [cytoplasm] + KLMA 70301 translocate 3 [cytoplasm] => 9 H+ [cytoplasm] + 9 ADP [cytoplasm] + 9 phosphate [cytoplasm] + KLMA_70301 [endoplasmic reticulum]

13082. KLMA_70301_Survaliancecplx formation of misfoled protein_Yos9p_Hrd1p_Hrd3p (KLMA_70301_ERADL_sec_Sbh1p_Sss1p_Ssh1p_Cdc48p_Ubx2p_Ufd1p_Npl4p_complex)
   8 Ubiquitin for Transfer [cytoplasm] + KLMA_70301_misf_G5 [endoplasmic reticulum] => 8 Ubiquitin [cytoplasm] + KLMA 70301 misf G6 [cytoplasm]

13083. KLMA 70301 mature LDSV Arf1p Sec3p Sec5p Sec6p Sec8p Sec10p Sec15p Exo70p Exo84p Sec4p Chc1p Clc1p (KLMA_70301_LDSV_sec_Arf1p_Sec3p_Sec5p_Sec6p_Sec8p_Sec10p_Sec15p_Exo70p_Exo84p_Sec4p_Chc1p_Clc1p_complex)
   H2O [cytoplasm] + GTP [cytoplasm] + KLMA 70301 mature[Golgi] [Golgi] => H+ [cytoplasm] + phosphate [cytoplasm] + GDP [cytoplasm] + KLMA_70301_folding [cell envelope]

13084. r_1416_2_fwd_complex_formation
   KLMA_70301_folding [cell envelope] => r 1416 2 fwd complex [cytoplasm]

13085. r_1416_2_rvs_complex_formation
   KLMA_70301_folding [cell envelope] => r 1416 2 rvs complex [cytoplasm]

13086. r_1418_2_fwd_complex_formation
   KLMA_70301_folding [cell envelope] => r 1418 2 fwd complex [cytoplasm]

13087. r_1418_2_rvs_complex_formation
   KLMA_70301_folding [cell envelope] => r 1418 2 rvs complex [cytoplasm]

13088. r_1423_2_fwd_complex_formation
   KLMA_70301_folding [cell envelope] => r 1423 2 fwd complex [cytoplasm]

13089. r_1423_2_rvs_complex_formation
   KLMA_70301_folding [cell envelope] => r 1423 2 rvs complex [cytoplasm]

13090. r_1424_2_fwd_complex_formation
   KLMA_70301_folding [cell envelope] => r 1424 2 fwd complex [cytoplasm]

13091. r_1424_2_rvs_complex_formation
   KLMA_70301_folding [cell envelope] => r 1424 2 rvs complex [cytoplasm]

13092. Importing KLMA_70307 into mm (KLMA_70307_importing_mm)
   KLMA 70307 peptide [cytoplasm] => KLMA_70307_peptide [mitochondrial membrane]

13093. export KLMA_70307 subunit from mm (KLMA_70307_subunit_export_mm)
   KLMA_70307_subunit [mitochondrial membrane] => KLMA 70307 subunit [cytoplasm]

13094. KLMA_70313 Signal peptidase (KLMA_70313_co_translation_TC_sec_SPC_complex)
   H2O [cytoplasm] + KLMA 70313 translocate 3 [cytoplasm] => KLMA_70313 [endoplasmic reticulum] + KLMA_70313_sp [endoplasmic reticulum]

13095. KLMA_70313_OG_EROG_Pmt2p_Pmt5p_Pmt1p_Pmt6p_Pmt4p_Pmt3p_complex ER O-glycosylation (KLMA_70313_OG_EROG_sec_Pmt2p_Pmt5p_Pmt1p_Pmt6p_Pmt4p_Pmt3p_complex)
   2 dolichyl D-mannosyl phosphate [endoplasmic reticulum] + KLMA_70313 [endoplasmic reticulum] => 2 dolichyl phosphate[endoplasmic reticulum] + KLMA_70313_OG_M1 [endoplasmic reticulum]

13096. KLMA_70313_OG_M1_ERNG_NG_OSTC_complex ER N-glycosylation (KLMA_70313_ERNG_NG_sec_OSTC_complex)
   3 Glucose(3)Mannose(9)GlucoseNAc(2)-PP-dolichol [endoplasmic reticulum] + KLMA_70313_OG_M1 [endoplasmic reticulum] => 3 dolichyl phosphate[endoplasmic reticulum] + KLMA_70313_OG_M1_G3M9 [endoplasmic reticulum]

13097. KLMA_70313_export sp to cytosol (KLMA_70313_export_sp_to_c)
   KLMA_70313_sp [endoplasmic reticulum] => KLMA 70313 sp [cytoplasm]

13098. KLMA_70313_OG_M1_M9_Survaliancecplx formation of misfoled protein_Yos9p_Hrd1p_Hrd3p (KLMA_70313_ERADL_sec_Sbh1p_Sss1p_Ssh1p_Cdc48p_Ubx2p_Ufd1p_Npl4p_complex)
   8 Ubiquitin for Transfer [cytoplasm] + KLMA_70313_OG_M1_M9_misf_G5 [endoplasmic reticulum] => 8 Ubiquitin [cytoplasm] + KLMA 70313 OG M1 M9 misf G6 [cytoplasm]

13099. KLMA 70313 OG M1 M9 ERAD sec Dsk2p Rad23p Png1p Uba1p complex (KLMA_70313_ERAD7A_sec_Dsk2p_Rad23p_Png1p_Uba1p_complex)
   KLMA 70313 OG M1 M9 misf G6 [cytoplasm] => 6 N-acetyl-alpha-D-glucosamine 1-phosphate [cytoplasm] + 23 D-mannose [endoplasmic reticulum] + KLMA 70313 misfolding [cytoplasm]

13100. KLMA 70313 OG M1 M8 GNG G4 GOG G2 mature transportFromGolgiToOthercompartment (KLMA_70313_transportFromGolgiToOthercompartment)
   KLMA 70313 OG M1 M8 GNG G4 GOG G2 mature[Golgi] [Golgi] => KLMA_70313_folding [mitochondrial membrane]

13101. r_1035_complex_formation
   KLMA_70313_folding [mitochondrial membrane] => r 1035 complex [cytoplasm]

13102. Importing KLMA_70339 into m (KLMA_70339_importing_m)
   KLMA 70339 peptide [cytoplasm] => KLMA 70339 peptide [mitochondrion]

13103. export KLMA_70339 subunit from m (KLMA_70339_subunit_export_m)
   KLMA 70339 subunit [mitochondrion] => KLMA 70339 subunit [cytoplasm]

13104. KLMA_70354_Post_translation_PSTA_sec_BIP_NEFS_complex
   8 ATP [cytoplasm] + 8 H2O [cytoplasm] + KLMA 70354 translocate 3 [cytoplasm] => 8 H+ [cytoplasm] + 8 ADP [cytoplasm] + 8 phosphate [cytoplasm] + KLMA_70354 [endoplasmic reticulum]

13105. KLMA_70354_Survaliancecplx formation of misfoled protein_Yos9p_Hrd1p_Hrd3p (KLMA_70354_ERADL_sec_Sbh1p_Sss1p_Ssh1p_Cdc48p_Ubx2p_Ufd1p_Npl4p_complex)
   8 Ubiquitin for Transfer [cytoplasm] + KLMA_70354_misf_G5 [endoplasmic reticulum] => 8 Ubiquitin [cytoplasm] + KLMA 70354 misf G6 [cytoplasm]

13106. KLMA 70354 mature LDSV Arf1p Sec3p Sec5p Sec6p Sec8p Sec10p Sec15p Exo70p Exo84p Sec4p Chc1p Clc1p (KLMA_70354_LDSV_sec_Arf1p_Sec3p_Sec5p_Sec6p_Sec8p_Sec10p_Sec15p_Exo70p_Exo84p_Sec4p_Chc1p_Clc1p_complex)
   H2O [cytoplasm] + GTP [cytoplasm] + KLMA 70354 mature[Golgi] [Golgi] => H+ [cytoplasm] + phosphate [cytoplasm] + GDP [cytoplasm] + KLMA_70354_folding [cell envelope]

13107. r_1405_1_fwd_complex_formation
   KLMA_70354_folding [cell envelope] => r 1405 1 fwd complex [cytoplasm]

13108. r_1405_1_rvs_complex_formation
   KLMA_70354_folding [cell envelope] => r 1405 1 rvs complex [cytoplasm]